Path2Models BMID000000141756: Starch and sucrose metabolism
Organism: Corynebacterium diphtheriae (strain HC04)
21 reactions and 26 genes.
The model assigns no subsystems; reactions are grouped by the KEGG pathway of their KEGG reaction, so a group may be only a fragment of its pathway. Arrows are two-way because the pipeline did not curate directions.

reaction | equation | compartment | EC | gene rule | PMID
alpha-D-Glucose 6-phosphate ketol-isomerase | beta-D-fructofuranose 6-phosphate(2-) <=> alpha-D-glucose 6-phosphate(2-) | intracellular | 5.3.1.9 | CDHC04_0753 or MetaCyc_GHZI_776_MONOMER | -
alpha-D-Glucose 1-phosphate 1,6-phosphomutase | alpha-D-glucose 6-phosphate(2-) <=> alpha-D-glucose 1-phosphate(2-) | intracellular | 5.4.2.10, 5.4.2.2, 5.4.2.5, 5.4.2.6, 5.4.2.8 | CDHC04_1770 or MetaCyc_GHZI_1818_MONOMER | -
UTP:alpha-D-glucose-1-phosphate uridylyltransferase | H(+) + diphosphate(3-) + UDP-D-glucose(2-) <=> H(+) + UTP (3-) + alpha-D-glucose 1-phosphate(2-) | intracellular | 2.7.7.9 | CDHC04_0782 or MetaCyc_GHZI_805_MONOMER | -
ATP:alpha-D-glucose-1-phosphate adenylyltransferase | H(+) + ATP + alpha-D-glucose 1-phosphate(2-) <=> diphosphate(3-) + ADP-D-glucose | intracellular | 2.7.7.27 | CDHC04_0906 or MetaCyc_GHZI_931_MONOMER | -
ADP-glucose:1,4-alpha-D-glucan 4-alpha-D-glucosyltransferase | linear maltodextrin + ADP <=> ADP-D-glucose + linear maltodextrin | intracellular | 2.4.1.21 | CDHC04_0905 | -
1,4-alpha-D-Glucan:1,4-alpha-D-glucan 6-alpha-D-(1,4-alpha-D-glucano)-transferase | linear maltodextrin <=> starch | intracellular | 2.4.1.18 | CDHC04_0980 | -
1,4-alpha-D-Glucan glucanohydrolase | starch <=> starch + H2O | intracellular | 3.2.1.1 | CDHC04_0436 | -
1,4-alpha-D-Glucan:orthophosphate alpha-D-glucosyltransferase | linear maltodextrin + alpha-D-glucose 1-phosphate(2-) <=> starch + phosphate | intracellular | 2.4.1.1 | CDHC04_1465 | -
R09995 | alpha,alpha-trehalose <=> starch | intracellular | - | CDHC04_1484 | -
1,4-alpha-D-Glucan:1,4-alpha-D-glucan 4-alpha-D-glycosyltransferase | maltose <=> D-glucopyranose + linear maltodextrin | intracellular | 2.4.1.25 | CDHC04_1623 or CDHC04_0435 | -
alpha-maltose 1-phosphate:(1->4)-alpha-D-glucan 4-alpha-D-maltosyltransferase | linear maltodextrin + phosphate <=> alpha-maltose 1-phosphate + linear maltodextrin | intracellular | 2.4.99.16 | CDHC04_0981 | -
ATP:alpha-D-glucose 6-phosphotransferase | H(+) + alpha-D-glucose 6-phosphate(2-) + ADP <=> ATP + alpha-D-glucose | intracellular | 2.7.1.1, 2.7.1.2 | CDHC04_0421 or CDHC04_1531 or CDHC04_1327 | -
sucrose alpha-glucohydrolase | sucrose + H2O <=> beta-D-fructofuranose + alpha-D-glucose | intracellular | 3.2.1.20, 3.2.1.21, 3.2.1.22, 3.2.1.26, 3.2.1.48 | CDHC04_0435 or CDHC04_0903 | -
maltose glucohydrolase | maltose + H2O <=> 2 alpha-D-glucose | intracellular | 3.2.1.20 | CDHC04_0435 or CDHC04_1623 | -
alpha-D-Glucose 6-phosphate phosphohydrolase | H2O + alpha-D-glucose 6-phosphate(2-) <=> phosphate + alpha-D-glucose | intracellular | 3.1.3.9 | CDHC04_0421 or CDHC04_1327 or CDHC04_1531 | -
Sucrose 6-phosphate fructohydrolase | H2O + Sucrose 6-phosphate <=> beta-D-fructofuranose + alpha-D-glucose 6-phosphate(2-) | intracellular | 3.2.1.26, 3.2.1.- | CDHC04_0903 | -
UDPglucose:D-glucose-6-phosphate 1-alpha-D-glucosyltransferase | H(+) + UDP + alpha,alpha-trehalose 6-phosphate(2-) <=> alpha-D-glucose 6-phosphate(2-) + UDP-D-glucose(2-) | intracellular | 2.4.1.15 | CDHC04_1835 or MetaCyc_GHZI_1892_MONOMER | -
UDP-glucose:NAD+ 6-oxidoreductase | H2O + UDP-D-glucose(2-) + 2 NAD(+) <=> 3 H(+) + 2 NADH(2-) + UDP-alpha-D-glucuronate(3-) | intracellular | 1.1.1.22 | CDHC04_2065 or MetaCyc_GHZI_2125_MONOMER | -
Trehalose-6-phosphate phosphohydrolase | H2O + alpha,alpha-trehalose 6-phosphate(2-) <=> alpha,alpha-trehalose + phosphate | intracellular | 3.1.3.12 | CDHC04_1837 or MetaCyc_GHZI_1892_MONOMER | -
Maltose alpha-D-glucosylmutase | alpha,alpha-trehalose <=> maltose | intracellular | 5.4.99.16, 5.4.99.6 | CDHC04_0436 | -
beta-D-Glucose 1-phosphate 1,6-phosphomutase | beta-D-glucose 1-phosphate(2-) <=> beta-D-glucose 6-phosphate(2-) | intracellular | 5.4.2.6 | MetaCyc_GHZI_1205_MONOMER | -